One subsystem of Nostoc-punctiforme (paromita98/RECONSTRUCTION-OF-GENOME-SCALE-METABOLIC-MODEL), a genome-scale metabolic model of Nostoc punctiforme: 30 reactions and 10 genes.

- 2 H2O2 → 2 H2O + O2 in the cytosol. hydrogen-peroxide:hydrogen-peroxide oxidoreductase (EC 1.11.1.6, 1.11.1.21), encoded by NC_010628_1_297058_297912 or NC_010628_1_6479478_6480926. KEGG R00009; MetaNetX MNXR96455.
- H2O + NADP + 2,5-Dioxopentanoate ⇌ 2 H+ + 2-Oxoglutarate + NADPH in the cytosol. 2,5-dioxopentanoate:NADP+ 5-oxidoreductase (EC 1.2.1.26), encoded by NC_010628_1_1438451_1439875 or NC_010628_1_5750450_5749086 or NC_010628_1_6551287_6552795 or NC_010628_1_981508_982773. KEGG R00264; MetaNetX MNXR106443.
- H2O2 + Methanol → 2 H2O + Formaldehyde in the cytosol. methanol:hydrogen-peroxide oxidoreductase (EC 1.11.1.6, 1.11.1.21), encoded by NC_010628_1_297058_297912 or NC_010628_1_6479478_6480926. KEGG R00602; MetaNetX MNXR103159.
- H2O + NAD + Acetaldehyde → 2 H+ + NADH + Acetate in the cytosol. Acetaldehyde:NAD+ oxidoreductase (EC 1.2.1.3, 1.1.1.70), encoded by NC_010628_1_1438406_1439881 or NC_010628_1_6551287_6552795 or NC_010628_1_981508_982773. KEGG R00710; MetaNetX MNXR95749.
- ATP + CoA + Acetate → PPi + H+ + AMP + Acetyl-CoA in the cytosol. Acetate:CoA ligase (AMP-forming) (EC 6.2.1.1), encoded by NC_010628_1_7747440_7745488. KEGG R00235; MetaNetX MNXR95413.
- ATP + Acetate → PPi + Acetyl adenylate in the cytosol. ATP:acetate adenylyltransferase (EC 6.2.1.1), encoded by NC_010628_1_7747440_7745488. KEGG R00316; MetaNetX MNXR105307.
- CoA + Acetyl adenylate → H+ + AMP + Acetyl-CoA in the cytosol. acetyl adenylate:CoA acetyltransferase (EC 6.2.1.1), encoded by NC_010628_1_7747440_7745488. KEGG R00236; MetaNetX MNXR105304.
- 2 H+ + NADH + beta-Alanine ⇌ H2O + NAD + 3-Aminopropanal in the cytosol. 3-aminopropanal:NAD+ oxidoreductase (EC 1.2.1.3, 1.1.1.70), encoded by NC_010628_1_1438406_1439881 or NC_010628_1_6551287_6552795 or NC_010628_1_981508_982773. KEGG R00904; MetaNetX MNXR95748.
- H2O + NAD + D-Glyceraldehyde → 2 H+ + NADH + Glycerate in the cytosol. D-Glyceraldehyde:NAD+ oxidoreductase (EC 1.2.1.3, 1.1.1.70), encoded by NC_010628_1_1438439_1439884 or NC_010628_1_6551287_6552795 or NC_010628_1_981508_982773. KEGG R01752; MetaNetX MNXR100310.
- H2O + NADP + 4-Aminobutanal → 2 H+ + NADPH + GABA in the cytosol. 4-Aminobutyraldehyde:NAD+ oxidoreductase (EC 1.2.1.3, 1.1.1.70), encoded by NC_010628_1_1438439_1439884 or NC_010628_1_6551287_6552795 or NC_010628_1_981508_982773. KEGG R01986; MetaNetX MNXR94991.
- H2O + NAD + 4-Aminobutanal → 2 H+ + NADH + GABA in the cytosol. 4-aminobutanal:NAD+ 1-oxidoreductase (EC 1.2.1.3, 1.1.1.70), encoded by NC_010628_1_1438439_1439884 or NC_010628_1_6551287_6552795 or NC_010628_1_981508_982773. KEGG R02549; MetaNetX MNXR95191.
- 3 O2 + 2 3-Hydroxyanthranilate → 3 H2O2 + Cinnavalininate in the cytosol. Hydorogen-peroxide:hydrogen-peroxide oxidoreductase (EC 1.11.1.6), encoded by NC_010628_1_6479478_6480926.
- H2O + NAD + Indoleacetaldehyde ⇌ 2 H+ + NADH + Indoleacetate in the cytosol. Indole-3-acetaldehyde:NAD+ oxidoreductase (EC 1.2.1.3, 1.1.1.70), encoded by NC_010628_1_1438439_1439884 or NC_010628_1_6551287_6552795 or NC_010628_1_981508_982773. KEGG R02678; MetaNetX MNXR95744.
- H2O + NAD + 2-Propyn-1-al ⇌ 2 H+ + NADH + Propynoate in the cytosol. 2-Propyn-1-al:NAD+ oxidoreductase (EC 1.2.1.3, 1.1.1.70), encoded by NC_010628_1_1438439_1439884 or NC_010628_1_6551287_6552795 or NC_010628_1_981508_982773. KEGG R02940; MetaNetX MNXR107839.
- 2 H2O + NAD + Glucurone → 3 H+ + NADH + D-Glucarate in the cytosol. D-Glucuronolactone:NAD+ oxidoreductase (EC 1.2.1.3, 1.1.1.70), encoded by NC_010628_1_1438439_1439884 or NC_010628_1_6551287_6552795 or NC_010628_1_981508_982773. KEGG R02957; MetaNetX MNXR95753.
- H2O + NAD + 4-Trimethylammoniobutanal ⇌ 2 H+ + NADH + gamma-butyrobetaine in the cytosol. 4-Trimethylammoniobutanal:NAD+ 1-oxidoreductase (EC 1.2.1.3, 1.1.1.70), encoded by NC_010628_1_1438448_1439881 or NC_010628_1_5750450_5749086 or NC_010628_1_6551287_6552795 or NC_010628_1_981508_982773. KEGG R03283; MetaNetX MNXR108074.
- H2O + NAD + Protocatechuatealdehyde ⇌ 2 H+ + NADH + Homoprotocatechuate in the cytosol. 3,4-Dihydroxyphenylacetaldehyde:NAD+ oxidoreductase (EC 1.2.1.3, 1.1.1.70), encoded by NC_010628_1_1438448_1439881 or NC_010628_1_6551287_6552795 or NC_010628_1_981508_982773. KEGG R03300; MetaNetX MNXR94831.
- H2O + NAD + 3-Oxo-2-methylpropanoate ⇌ 2 H+ + NADH + Methylmalonate in the cytosol. (S)-Methylmalonate semialdehyde:NAD+ oxidoreductase (EC 1.2.1.3, 1.1.1.70), encoded by NC_010628_1_1438439_1439884 or NC_010628_1_6551287_6552795 or NC_010628_1_981508_982773.
- H2O + NAD + Imidazole acetaldehyde ⇌ 2 H+ + NADH + 4-Imidazoleacetate in the cytosol. Imidazole acetaldehyde:NAD+ oxidoreductase (EC 1.2.1.3, 1.1.1.70), encoded by NC_010628_1_1438439_1439884 or NC_010628_1_6551287_6552795 or NC_010628_1_981508_982773. KEGG R04065; MetaNetX MNXR95745.
- H2O + NAD + 3alpha,7alpha-Dihydroxy-5beta-cholestan-26-al ⇌ 2 H+ + NADH + 3alpha,7alpha-Dihydroxy-5beta-cholestanate in the cytosol. 3alpha,7alpha-Dihydroxy-5beta-cholestan-26-al:NAD+ oxidoreductase (EC 1.2.1.3, 1.1.1.70), encoded by NC_010628_1_1438439_1439884 or NC_010628_1_6551287_6552795 or NC_010628_1_981508_982773. KEGG R04506; MetaNetX MNXR108934.
- H2O + NAD + 3,4-Dihydroxymandelaldehyde ⇌ 2 H+ + NADH + Dihydroxymandelic acid in the cytosol. 3,4-Dihydroxymandelaldehyde:NAD+ oxidoreductase (EC 1.2.1.3, 1.1.1.70), encoded by NC_010628_1_1438406_1439881 or NC_010628_1_6551287_6552795 or NC_010628_1_981508_982773. KEGG R04882; MetaNetX MNXR109188.
- H2O + NAD + 3-Methoxy-4-hydroxyphenylglycolaldehyde ⇌ 2 H+ + NADH + Vanillylmandelic acid in the cytosol. 3-Methoxy-4-hydroxyphenylglycolaldehyde:NAD+ oxidoreductase (EC 1.2.1.3, 1.1.1.70), encoded by NC_010628_1_1438406_1439881 or NC_010628_1_6551287_6552795 or NC_010628_1_981508_982773. KEGG R04891; MetaNetX MNXR109196.
- H2O + NAD + 5-Hydroxyindoleacetaldehyde ⇌ 2 H+ + NADH + 5-Hydroxyindoleacetate in the cytosol. 5-Hydroxyindoleacetaldehyde:NAD+ oxidoreductase (EC 1.2.1.3, 1.1.1.70), encoded by NC_010628_1_1438439_1439884 or NC_010628_1_6551287_6552795 or NC_010628_1_981508_982773. KEGG R04903; MetaNetX MNXR109205.
- H2O + NAD + N4-Acetylaminobutanal ⇌ 2 H+ + NADH + 4-Acetamidobutanoate in the cytosol. N4-Acetylaminobutanal:NAD+ oxidoreductase (EC 1.2.1.3, 1.1.1.70), encoded by NC_010628_1_1438439_1439884 or NC_010628_1_6551287_6552795 or NC_010628_1_981508_982773. KEGG R05050; MetaNetX MNXR101805.
- H2O + NAD + 2-Chloroethanal ⇌ 2 H+ + NADH + Chloroacetic acid in the cytosol. Chloroacetaldehyde:NAD+ oxidoreductase (EC 1.2.1.3, 1.1.1.70), encoded by NC_010628_1_1438439_1439884 or NC_010628_1_6551287_6552795 or NC_010628_1_981508_982773. KEGG R05286; MetaNetX MNXR109457.
- H2O + NAD + Perillaldehyde ⇌ 2 H+ + NADH + Perillic acid in the cytosol. Aldehyde:NAD+ oxidoreductase (EC 1.2.1.3, 1.1.1.70), encoded by NC_010628_1_1438439_1439884 or NC_010628_1_6551287_6552795 or NC_010628_1_981508_982773. KEGG R06366; MetaNetX MNXR110183.
- H2O + NAD + octanal ⇌ 2 H+ + NADH + octanoate in the cytosol. 1-octanal dehydrogenase (NAD+) (EC 1.2.1.3, 1.1.1.70), encoded by NC_010628_1_1438439_1439884 or NC_010628_1_6551287_6552795 or NC_010628_1_981508_982773. MetaNetX MNXR95760.
- H2O + NAD + 1-Octanal ⇌ 2 H+ + NADH + octanoate in the cytosol. fatty aldehyde dehydrogenase (EC 1.2.1.3, 1.1.1.70), encoded by NC_010628_1_1438439_1439884 or NC_010628_1_6551287_6552795 or NC_010628_1_981508_982773.
- 4 O2 + 2 3-Hydroxyanthranilate → 2 H+ + 2 H2O2 + 2 O2- + Cinnavalininate in the cytosol. Hydorogen-peroxide:hydrogen-peroxide oxidoreductase (EC 1.11.1.6, 1.11.1.21), encoded by NC_010628_1_297058_297912 or NC_010628_1_6479478_6480926.
- H2O + NAD + 3-Butyn-1-al ⇌ 2 H+ + NADH + 3-Butynoate in the cytosol. 3-Butyn-1-al:NAD+ oxidoreductase (EC 1.2.1.3, 1.1.1.70), encoded by NC_010628_1_1438439_1439884 or NC_010628_1_6551287_6552795 or NC_010628_1_981508_982773.

Genes: NC_010628_1_297058_297912, NC_010628_1_6479478_6480926, NC_010628_1_7747440_7745488, NC_010628_1_1438451_1439875, NC_010628_1_5750450_5749086, NC_010628_1_6551287_6552795, NC_010628_1_981508_982773, NC_010628_1_1438406_1439881, NC_010628_1_1438439_1439884, NC_010628_1_1438448_1439881

Subsystem: ethanol degradation IV